One subsystem of zebraGEM2_model (sysbiolux/IDARE-QuickStart), a genome-scale metabolic model of an organism or community that the file does not name: 603 reactions and 349 genes (part 5 of 5).
The model file names no subsystems; reactions are grouped by the subsystem or pathway that their identifiers have in BiGG, VMH, KEGG or MetaCyc, so a group may be only a fragment of its pathway.

572. [extracellular]
   H2O [extracellular space] + Phosphatidylcholine [extracellular space] => 2-Lysolecithin [membrane] + Linolenate [membrane]
   Genes: pla2g12a or pla2g12b or zgc:92162 or pla2g1b or zgc:123275

573. Isopentenyl diphosphate transport
   Isopentenyl diphosphate [peroxisomal matrix] <=> Isopentenyl diphosphate [mitochondrial matrix]

574. Geranyl-diphosphate:isopentenyl-diphosphate geranyltrans-transferase [mitochondria]
   Geranyl diphosphate [mitochondrial matrix] + Isopentenyl diphosphate [mitochondrial matrix] => Farnesyl diphosphate [membrane] + Diphosphate [mitochondrial matrix]
   Genes: fdps

575. Uncoupling protein [mitochondria]
   H+ [Golgi apparatus lumen] => H+ [mitochondrial matrix]
   Genes: slc25a27 or ucp1 or ucp2 or slc25a14

576. Transport of Copper [Golgi membrane]
   Cu2+ [Golgi apparatus lumen] => Cu2+ [cytoplasm]

577. Cu2+-exporting ATPase [Golgi membrane]
   ATP [cytoplasm] + Cu2+ [cytoplasm] + H2O [cytoplasm] => ADP [cytoplasm] + Cu2+ [Golgi apparatus lumen] + Phosphate [cytoplasm]
   Genes: atp7a or atp7b

578. Transport of Thiamin monophosphate [nuclear membrane]
   Thiamin monophosphate [cytoplasm] => Thiamin monophosphate [nucleoplasm]

579. Transport of Thiamin monophosphate [nuclear membrane]
   Thiamin monophosphate [nucleoplasm] => Thiamin monophosphate [cytoplasm]

580. Transport of (S)-3-Hydroxyisobutyryl-CoA [peroxisomal membrane]
   (S)-3-Hydroxyisobutyryl-CoA [cytoplasm] => (S)-3-Hydroxyisobutyryl-CoA [peroxisomal matrix]

581. Transport of (S)-3-Hydroxyisobutyryl-CoA [peroxisomal membrane]
   (S)-3-Hydroxyisobutyryl-CoA [peroxisomal matrix] => (S)-3-Hydroxyisobutyryl-CoA [cytoplasm]

582. Transport of Arsenite [endoplasmic reticulum membrane]
   Arsenite [endoplasmic reticulum lumen] => Arsenite [cytoplasm]

583. arsenite-transporting ATPase [endoplasmic reticulum membrane]
   Arsenite [cytoplasm] + ATP [cytoplasm] + H2O [cytoplasm] => ADP [cytoplasm] + Arsenite [endoplasmic reticulum lumen] + Phosphate [cytoplasm]
   Genes: asna1

584. Transport of (2E,6Z,9Z,12Z,15Z,18Z)-Tetracosahexa-2,6,9,12,15,18-enoyl-CoA [peroxisomal membrane]
   (2E,6Z,9Z,12Z,15Z,18Z)-Tetracosahexa-2,6,9,12,15,18-enoyl-CoA [cytoplasm] => (2E,6Z,9Z,12Z,15Z,18Z)-Tetracosahexa-2,6,9,12,15,18-enoyl-CoA [peroxisomal matrix]

585. Transport of (2E,6Z,9Z,12Z,15Z,18Z)-Tetracosahexa-2,6,9,12,15,18-enoyl-CoA [peroxisomal membrane]
   (2E,6Z,9Z,12Z,15Z,18Z)-Tetracosahexa-2,6,9,12,15,18-enoyl-CoA [peroxisomal matrix] => (2E,6Z,9Z,12Z,15Z,18Z)-Tetracosahexa-2,6,9,12,15,18-enoyl-CoA [cytoplasm]

586. Transport of L-Arginine [plasma membrane]
   L-Arginine [cytoplasm] => L-Arginine [extracellular space]

587. L-arginine transport via diffusion (extracellular to cytosol)
   L-Arginine [extracellular space] => L-Arginine [cytoplasm]
   Genes: slc7a1 or slc7a3 or slc7a2

588. Transport of L-Ornithine [plasma membrane]
   Ornithine [cytoplasm] => Ornithine [extracellular space]

589. ornithine transport via diffusion (extracellular to cytosol)
   Ornithine [extracellular space] => Ornithine [cytoplasm]
   Genes: slc7a1 or slc7a3 or slc7a2

590. Palmitoyl-CoA hydrolase [lysosome]
   H2O [lysosomal lumen] + Palmitoyl-CoA (n-C16:0CoA) [membrane] <=> CoA [lysosomal lumen] + Hexadecanoate (n-C16:0) [membrane]
   Genes: zgc:55621 or zgc:66024 or zgc:77118 or ppt1 or zgc:113969 or ppt2 or si:ch73-95l15.3

591. Palmitate:CoA ligase (AMP-forming) [endoplasmic reticulum membrane]
   ATP [cytoplasm] + CoA [cytoplasm] + Hexadecanoate (n-C16:0) [membrane] <=> AMP [cytoplasm] + Palmitoyl-CoA (n-C16:0CoA) [membrane] + Diphosphate [cytoplasm]
   Genes: zgc:101540

592. Palmitoyl-CoA hydrolase [nucleus]
   H2O [nucleoplasm] + Palmitoyl-CoA (n-C16:0CoA) [membrane] => CoA [nucleoplasm] + Hexadecanoate (n-C16:0) [membrane]
   Genes: acot7

593. Palmitate:CoA ligase (AMP-forming) [mitochondrial outer membrane]
   ATP [cytoplasm] + CoA [cytoplasm] + Hexadecanoate (n-C16:0) [membrane] <=> AMP [cytoplasm] + Palmitoyl-CoA (n-C16:0CoA) [membrane] + Diphosphate [cytoplasm]
   Genes: acsl1b or acsl5 or acsl1a

594. hexadecanoyl-CoA:NADP+ trans-2-oxidoreductase; [mitochondrial inner membrane]
   NADP+ [mitochondrial matrix] + Palmitoyl-CoA (n-C16:0CoA) [membrane] <=> H+ [mitochondrial matrix] + Trans-Hexadec-2-enoyl-CoA [mitochondrial matrix] + NADPH [mitochondrial matrix]
   Genes: mecr

595. hexadecanoyl-CoA:NADP+ trans-2-oxidoreductase; [peroxisomal membrane]
   NADP+ [peroxisomal matrix] + Palmitoyl-CoA (n-C16:0CoA) [membrane] <=> H+ [peroxisomal matrix] + Trans-Hexadec-2-enoyl-CoA [peroxisomal matrix] + NADPH [peroxisomal matrix]
   Genes: pecr

596. Palmitoyl-CoA:oxygen 2-oxidoreductase [mitochondria]
   FAD [mitochondrial matrix] + Palmitoyl-CoA (n-C16:0CoA) [membrane] => FADH2 [mitochondrial matrix] + Trans-Hexadec-2-enoyl-CoA [mitochondrial matrix]
   Genes: acadm or acadl

597. Palmitoyl-CoA:oxygen 2-oxidoreductase [mitochondrial inner membrane]
   FAD [mitochondrial matrix] + Palmitoyl-CoA (n-C16:0CoA) [membrane] => FADH2 [mitochondrial matrix] + Trans-Hexadec-2-enoyl-CoA [mitochondrial matrix]
   Genes: acadvl

598. Palmitoyl-CoA:oxygen 2-oxidoreductase [peroxisome]
   FAD [peroxisomal matrix] + Palmitoyl-CoA (n-C16:0CoA) [membrane] => FADH2 [peroxisomal matrix] + Trans-Hexadec-2-enoyl-CoA [peroxisomal matrix]
   Genes: acox3 or acox1

599. Palmitate:CoA ligase (AMP-forming) [plasma membrane]
   ATP [cytoplasm] + CoA [cytoplasm] + Hexadecanoate (n-C16:0) [membrane] <=> AMP [cytoplasm] + Palmitoyl-CoA (n-C16:0CoA) [membrane] + Diphosphate [cytoplasm]
   Genes: acsl1b or acsl5 or acsl1a or acsl6 or acsbg1

600. Palmitate:CoA ligase (AMP-forming) [endoplasmic reticulum membrane]
   ATP [endoplasmic reticulum lumen] + CoA [endoplasmic reticulum lumen] + Hexadecanoate (n-C16:0) [membrane] <=> AMP [endoplasmic reticulum lumen] + Palmitoyl-CoA (n-C16:0CoA) [membrane] + Diphosphate [endoplasmic reticulum lumen]
   Genes: acsl3b or acsl3a

601. Palmitate:CoA ligase (AMP-forming) [peroxisomal membrane]
   ATP [peroxisomal matrix] + CoA [peroxisomal matrix] + Hexadecanoate (n-C16:0) [membrane] <=> AMP [peroxisomal matrix] + Palmitoyl-CoA (n-C16:0CoA) [membrane] + Diphosphate [peroxisomal matrix]
   Genes: zgc:101540

602. Palmitoyl-CoA:retinol O-acyltransferase [endoplasmic reticulum membrane]
   Palmitoyl-CoA (n-C16:0CoA) [membrane] + Retinol c [cytoplasm] <=> CoA [cytoplasm] + Vitamin A palmitate [cytoplasm]
   Genes: dgat1a

603. [endoplasmic reticulum membrane]
   [(GlcN)1 (Ino-P)1'] [membrane] + Palmitoyl-CoA (n-C16:0CoA) [membrane] => CoA [endoplasmic reticulum lumen] + [(GlcN)1 (Ino(acyl)-P)1'] [membrane]
   Genes: pigw

Subsystem: Transport